Path2Models BMID000000141334: Penicillin and cephalosporin biosynthesis
Organism: Fusobacterium nucleatum subsp. nucleatum (strain ATCC 25586 / CIP 101130 / JCM 8532 / LMG 13131)
1 reaction and 1 gene.
The model assigns no subsystems; reactions are grouped by the KEGG pathway of their KEGG reaction, so a group may be only a fragment of its pathway. Arrows are two-way because the pipeline did not curate directions.

1. Penicillin hydrolase, EC 3.5.2.6
   H2O + penicillin <-> penicilloic acid  (intracellular)
   Genes: FN1584